# Cardiolipin Biosynthesis CL(14:0/a-15:0/i-15:0/i-16:0) (SMP0221747)

Organism: Homo sapiens
Category: Metabolite Pathway / Metabolic

## Summary
Cardiolipin (CL) is an important component of the inner mitochondrial membrane where it constitutes about 20% of the total lipid composition. It is essential for the optimal function of numerous enzymes that are involved in mitochondrial energy metabolism (Wikipedia). Cardiolipin biosynthesis occurs mainly in the mitochondria, but there also exists an alternative synthesis route for CDP-diacylglycerol that takes place in the endoplasmic reticulum. This second route may supplement this pathway. All membrane-localized enzymes are coloured dark green in the image. First, dihydroxyacetone phosphate (or glycerone phosphate) from glycolysis is used by the cytosolic enzyme glycerol-3-phosphate dehydrogenase [NAD(+)] to synthesize sn-glycerol 3-phosphate. Second, the mitochondrial outer membrane enzyme glycerol-3-phosphate acyltransferase esterifies an acyl-group to the sn-1 position of sn-glycerol 3-phosphate to form 1-acyl-sn-glycerol 3-phosphate (lysophosphatidic acid or LPA). Third, the enzyme 1-acyl-sn-glycerol-3-phosphate acyltransferase converts LPA into phosphatidic acid (PA or 1,2-diacyl-sn-glycerol 3-phosphate) by esterifying an acyl-group to the sn-2 position of the glycerol backbone. PA is then transferred to the inner mitochondrial membrane to continue cardiolipin synthesis. Fourth, magnesium-dependent phosphatidate cytidylyltransferase catalyzes the conversion of PA into CDP-diacylglycerol. Fifth, CDP-diacylglycerol--glycerol-3-phosphate 3-phosphatidyltransferase synthesizes phosphatidylglycerophosphate (PGP). Sixth, phosphatidylglycerophosphatase and protein-tyrosine phosphatase dephosphorylates PGP to form phosphatidylglycerol (PG). Last, cardiolipin synthase catalyzes the synthesis of cardiolipin by transferring a phosphatidyl group from a second CDP-diacylglycerol to PG. It requires a divalent metal cation cofactor.

## Reactions among these elements
1. Dihydroxyacetone phosphate + NADH => Glycerol 3-phosphate + NAD; catalysed by Glycerol-3-phosphate dehydrogenase [NAD(+)], cytoplasmic (GPD1)
2. CDP-DG(14:0/18:1(9Z)) + Glycerol 3-phosphate => PGP(14:0/18:1(9Z)) + Cytidine monophosphate; catalysed by CDP-diacylglycerol--glycerol-3-phosphate 3-phosphatidyltransferase, mitochondrial
3. Tetradecanoyl-CoA  + Glycerol 3-phosphate => Coenzyme A + LysoPA(14:0/0:0); catalysed by Glycerol-3-phosphate acyltransferase (GPAM), glycerol-3-phosphate acyltransferase
4. LysoPA(14:0/0:0) + Oleoyl-CoA => Coenzyme A + PA(14:0/18:1(9Z)); catalysed by 1-Acyl-sn-glycerol-3-phosphate acyltransferase epsilon

## Proteins
Glycerol-3-phosphate dehydrogenase [NAD(+)], cytoplasmic (GPD1, P21695); 1-Acyl-sn-glycerol-3-phosphate acyltransferase epsilon (AGPAT5, Q9NUQ2); Phosphatidate cytidylyltransferase 2 (CDS2, O95674); CDP-diacylglycerol--glycerol-3-phosphate 3-phosphatidyltransferase, mitochondrial (PGS1, Q32NB8); Phosphatidylglycerophosphatase and protein-tyrosine phosphatase 1 (PTPMT1, Q8WUK0); Cardiolipin synthase (CRLS1, Q9UJA2); Glycerol-3-phosphate acyltransferase

## Genes in the diagram
GPAM

## Metabolites
CDP-DG(14:0/18:1(9Z)); Coenzyme A; Cytidine monophosphate; Cytidine triphosphate; Dihydroxyacetone phosphate; Glycerol 3-phosphate; Hydrogen Ion; LysoPA(14:0/0:0); NAD; NADH; Oleoyl-CoA; PA(14:0/18:1(9Z)); PG(16:0/16:0); PGP(14:0/18:1(9Z)); Phosphate; Pyrophosphate; Tetradecanoyl-CoA ; Water

## References
PMID 16678169, PMID 21173190, PMID 22409430, PMID 18238778, PMID 16460752, PMID 24549054, PMID 7772607, PMID 14702039, PMID 17974005